SRR9274829.asm1 (Gibbons-Lab/2021_microbiome_course_data): genome-scale metabolic model of an organism or community that the file does not name
File SRR9274829.asm1.xml.gz in the GitHub repository Gibbons-Lab/2021_microbiome_course_data.
Description: This model was built with CarveMe version 1.5.1

The model has 2240 reactions, 1442 metabolites and 543 genes. Metabolites by compartment: cytosol 994, extracellular space 231, periplasm 217.
The model file names no subsystems; reactions are grouped by the subsystem or pathway that their identifiers have in BiGG, VMH, KEGG or MetaCyc, so a group may be only a fragment of its pathway.

Subsystems (reactions, genes):
- Exchange and demand reactions: 231, 0
- Transport, Inner Membrane: 205, 95
- Transport: 163, 105
- Alternate Carbon Metabolism: 104, 77
- Cofactor and Prosthetic Group Biosynthesis: 103, 71
- Glycerophospholipid metabolism: 94, 9
- Nucleotide Salvage Pathway: 83, 45
- Transport, Outer Membrane Porin: 77, 1
- PHAs Metabolism: 73, 1
- Fatty Acid Metabolism: 66, 12
- Cell Envelope Biosynthesis: 48, 21
- Reactions with no subsystem: 47, 30
- Inorganic Ion Transport and Metabolism: 44, 36
- Transport, extracellular: 43, 28
- Amino Acid Metabolism: 40, 24
- Membrane Lipid Metabolism: 33, 4
- Arginine and proline metabolism: 32, 20
- Cholesterol degradation: 29, 2
- Purine and Pyrimidine Biosynthesis: 28, 32
- Methionine Metabolism: 28, 19
- Glycolysis / Gluconeogenesis: 23, 26
- Tyrosine, Tryptophan, and Phenylalanine Metabolism: 21, 24
- Valine, leucine, and isoleucine metabolism: 20, 16
- Cofactor and Prosthetic Group Metabolism: 19, 16
- Transport, Outer Membrane: 18, 0
- Amino acids and related molecules: 16, 10
- Threonine and Lysine Metabolism: 16, 19
- Histidine metabolism: 16, 13
- Butanoate metabolism: 15, 9
- Nucleotide Metabolism: 14, 14
- Pentose phosphate pathway: 14, 12
- Murein Recycling: 13, 7
- Cysteine Metabolism: 13, 12
- Citric Acid Cycle: 13, 16
- Oxidative Phosphorylation: 13, 17
- Starch and sucrose metabolism: 13, 12
- Folate Metabolism: 13, 13
- Pyruvate metabolism: 12, 14
- Purine metabolism: 12, 9
- ATP-driven transport: 12, 15
- Alternate Carbon and Nitrogen source, Amines and Polyamines Metabolism: 11, 1
- Glycine and Serine Metabolism: 10, 15
- Xenobiotic tolerance: 10, 1
- Carbohydrates and related molecules: 9, 5
- Polyprenyl Metabolism: 8, 3
- Metabolite Repair: 8, 1
- Nucleotides and nucleic acids: 8, 3
- Alanine and Aspartate Metabolism: 7, 12
- Glycine, serine and threonine metabolism: 7, 8
- Secondary transporters: 7, 4
- Fatty acid activation: 7, 6
- Lipid Metabolism: 7, 3
- Glutamate metabolism: 7, 13
- Transport, ABC system: 6, 9
- Fructose and mannose metabolism: 6, 5
- Pentose and glucuronate interconversions: 6, 3
- Nitrogen metabolism: 6, 3
- Pyrimidine metabolism: 6, 4
- Valine, leucine and isoleucine degradation: 6, 4
- Iron uptake and metabolism: 6, 2
- Transport of unknown mechanism: 5, 0
- Redox Metabolism: 5, 5
- Aromatic Compound degradation: 5, 2
- Folate biosynthesis: 5, 3
- Murein Biosynthesis: 5, 4
- Lysine metabolism: 4, 4
- Fatty Acid Degradation: 4, 7
- Thiamine metabolism: 4, 2
- Methylglyoxal Metabolism: 4, 7
- Transport, solvent extrusion: 4, 2
- Glyoxylate and dicarboxylate metabolism: 4, 4
- Glyoxylate Metabolism: 4, 3
- Sterol Biosynthesis: 4, 1
- Fatty acid synthesis: 4, 1
- Xylan Metabolism: 4, 2
- Vitamins and Cofactor Biosynthesis: 4, 1
- Anaplerotic Reactions: 4, 5
- Central Metabolism: 3, 3
- Alanine, aspartate and glutamate metabolism: 3, 2
- Amino acid metabolism: Valine, Leucine and Isoleucine biosynthesis: 3, 3
- Nucleotides: 3, 1
- Purine metabolism (De novo): 3, 4
- Tryptophan metabolism: 3, 5
- Nicotinate and nicotinamide metabolism: 3, 2
- NAD Metabolism: 3, 2
- Phosphate and sulfur: 3, 0
- PEP-dependent transporter: 3, 2
- Galactose metabolism: 3, 2
- Carbohydrate Metabolism: 3, 1
- Vitamin B6 metabolism: 3, 1
- Cell Wall/Membrane/Envelope Metabolism: 3, 2
- Ubiquinone and other terpenoid-quinone biosynthesis: 2, 0
- Riboflavin metabolism: 2, 2
- Selenoamino acid metabolism: 2, 2
- Lysine biosynthesis: 2, 2
- Stickland Reaction: 2, 2
- Glycerolipid metabolism: 2, 6
- Other Amino Acid Metabolism: 2, 4
- One carbon pool by folate: 2, 1
- Alternate Carbon, Ascorbate and Aldarate Metabolism: 2, 1
- Cholesterol metabolism: 2, 2
- Energy Production and Conversion: 2, 1
- Glucan Metabolism: 2, 2
- Calvin cycle/Pentose phosphate pathway: 2, 1
- Lipids: 2, 1
- Mannan Metabolism: 2, 0
- Terpenoid backbone biosynthesis: 2, 1
- Inositol phosphate metabolism: 2, 1
- Propanoate metabolism: 2, 2
- Mannitol Metabolism: 2, 1
- Sulfur metabolism: 2, 0
- Channel-type facilitator: 2, 1
- Biomass and maintenance functions: 2, 1
- TCA cycle: 2, 3
- Gluconeogenesis: 2, 1
- Phosphonate and phosphate metabolism: 2, 1
- Inorganic polyphosphates metabolism: 2, 1
- Aminosugar metabolism: 2, 2
- Pantothenate and CoA biosynthesis: 1, 0
- Aromatic Compounds Degradation, B Ketoadipate pathway: 1, 0
- Benzoate degradation: 1, 0
- Urea cycle and metabolism of amino groups: 1, 1
- Aromatic Acid Breakdown: 1, 1
- Aminosugars metabolism: 1, 1
- Alternate Carbon, Butanediol Metabolism: 1, 1
- Pyruvate Met: 1, 1
- aminophosphonate metabolism: 1, 0
- Coenzymes and prosthetic groups: 1, 1
- Amino acid metabolism: Cysteine and Methionine metabolism: 1, 1
- IMP Biosynthesis: 1, 2
- Lysine degradation: 1, 0
- Phenylalanine, tyrosine and tryptophan biosynthesis: 1, 2
- beta-Alanine metabolism: 1, 1
- Cofactor and Prosthetic Group Biosynthesis, Pantothenate and CoA Biosynthesis: 1, 1
- Alternate Carbon and Nitrogen source, Dipeptide Metabolism: 1, 1
- Cell Envelope Biosynthesis, Cellulose Metabolism: 1, 1
- Carbon metabolism: 1, 0
- Alternate Carbon and Nitrogen source, Ectoine Metabolism: 1, 1
- Pyrimidine catabolism: 1, 2
- Methionine Salvage: 1, 0
- Membrane bioenergetics: 1, 0
- Glutathione metabolism: 1, 1
- Phenylacetyl-CoA pathway: 1, 1
- Sulfite metabolism: 1, 0
- Aromatic Compounds Degradation, Toluene Pathway: 1, 0
- Citrate cycle (TCA cycle): 1, 1
- Fatty acid elongation: 1, 1
- L-alpha-aminoadipic acid (L-AAA) biosynthesis: 1, 0
- Laminarine Metabolism: 1, 2
- Alternate Carbon: 1, 1
- Cysteine and methionine metabolism: 1, 0
- Other: 1, 0
- NO3 transport: 1, 0
- Nitrite metabolism: 1, 1
- ORN transport: 1, 1
- Phenylalanine metabolism: 1, 0
- Aromatic Compounds Degradation, Phenylacetyl CoA Catabolom: 1, 0
- Pyruvate metabolism/TCA Reactions: 1, 1
- Translation: 1, 2
- Raffinose Metabolism: 1, 1
- Alternate Carbon source: 1, 1
- Oxidoreduction of electron transfer metabolites: 1, 1
- Thiamin Biosynthesis: 1, 1
- Peptidoglycan Metabolism: 1, 1

Biomass reaction Biomass reaction: 0.000223 10-Formyltetrahydrofolate + 0.513689 L-Alanine + 0.000223 S-Adenosyl-L-methionine + 0.295792 L-Arginine + 0.241055 L-Asparagine + 0.241055 L-Aspartate + 54.1248 ATP + 0.005205 Calcium + 0.005205 Chloride + 0.000576 Coenzyme A + 0.0001 Co2+ + 0.133508 CTP + 0.000709 Copper + 0.09158 L-Cysteine + 0.026166 DATP + 0.027017 DCTP + 0.027017 DGTP + 0.026166 DTTP + 0.000223 Flavin adenine dinucleotide oxidized + 0.006715 Fe2+ + 0.007808 Iron (Fe3+) + 0.26316 L-Glutamine + 0.26316 L-Glutamate + 0.612638 Glycine + 0.215096 GTP + 48.6015 H2O + 0.094738 L-Histidine + 0.290529 L-Isoleucine + 0.195193 Potassium + 0.450531 L-Leucine + 0.343161 L-Lysine + 0.153686 L-Methionine + 0.008675 Magnesium + 0.000223 5,10-Methylenetetrahydrofolate + 0.000691 Manganese + 0.0001 Menaquinol 8 + 0.001831 Nicotinamide adenine dinucleotide + 0.000447 Nicotinamide adenine dinucleotide phosphate + 0.185265 L-Phenylalanine + 0.221055 L-Proline + 0.000223 Pyridoxal 5'-phosphate + 0.000223 Riboflavin C17H20N4O6 + 0.215792 L-Serine + 0.004338 Sulfate + 0.000223 5,6,7,8-Tetrahydrofolate + 0.000223 Thiamine diphosphate + 0.253687 L-Threonine + 0.056843 L-Tryptophan + 0.137896 L-Tyrosine + 0.1 Undecaprenyl-diphospho-N-acetylmuramoyl-(N-acetylglucosamine)-L-ala-D-glu-meso-2,6-diaminopimeloyl-D-ala-D-ala + 0.144104 UTP + 0.423162 L-Valine + 0.000341 Zinc => 53.95 ADP + 53.95 H+ + 53.9457 Phosphate + 0.773903 Diphosphate